Galactose metabolism - Mycobacteroides abscessus ATCC 19977
KEGG pathway mab00052
Organism: Mycobacteroides abscessus ATCC 19977 (Prokaryotes > Bacteria > Actinomycetota > Mycobacteroides)
Genes are placed on KEGG's reference pathway by orthology. The organism may not use every step.
Class: Metabolism > Carbohydrate metabolism

[UDP-Gal biosynthesis, Gal => UDP-Gal (module M00554, complete in this genome)]
1. alpha-D-Galactose => alpha-D-Galactose 1-phosphate. ATP + alpha-D-Galactose <=> ADP + alpha-D-Galactose 1-phosphate (R01092, EC 2.7.1.6). Catalysed by galactokinase: MAB_4638.
2. alpha-D-Galactose 1-phosphate <=> UDP-alpha-D-galactose. UDP-glucose + alpha-D-Galactose 1-phosphate <=> D-Glucose 1-phosphate + UDP-alpha-D-galactose (R00955, EC 2.7.7.12). Catalysed by UDPglucose--hexose-1-phosphate uridylyltransferase: MAB_4637.

[UDP-Galf biosynthesis, UDP-Glc => UDP-Galf (module M01004, complete in this genome)]
1. UDP-glucose <=> UDP-alpha-D-galactose (R00291, EC 5.1.3.2). Catalysed by UDP-glucose 4-epimerase: MAB_0503, MAB_4003c.
2. UDP-alpha-D-galactose <=> UDP-alpha-D-galactofuranose (R00505, EC 5.4.99.9). Catalysed by UDP-galactopyranose mutase: MAB_0170.

[Further reactions]
D-Tagatose 6-phosphate <=> D-Tagatose 1,6-bisphosphate. D-Tagatose 6-phosphate + ATP <=> D-Tagatose 1,6-bisphosphate + ADP (R03236, EC 2.7.1.11). Catalysed by ATP-dependent phosphofructokinase / diphosphate-dependent phosphofructokinase: MAB_3335c.
alpha-D-Galactosyl-(1->3)-1D-myo-inositol <=> D-Galactose + myo-Inositol. alpha-D-Galactosyl-(1->3)-1D-myo-inositol + H2O <=> myo-Inositol + D-Galactose (R01194, EC 3.2.1.22). Catalysed by alpha-galactosidase: MAB_4303.
Raffinose => Sucrose. Raffinose + H2O <=> D-Galactose + Sucrose (R01103, EC 3.2.1.22). Catalysed by alpha-galactosidase: MAB_4303.
Sucrose => D-Glucose + D-Fructose. Sucrose + H2O <=> D-Fructose + D-Glucose (R00801, EC 3.2.1.20). Catalysed by alpha-glucosidase: MAB_1565c.
Melibiose => D-Galactose + D-Glucose. Melibiose + H2O <=> D-Galactose + D-Glucose (R01101, EC 3.2.1.22). Catalysed by alpha-galactosidase: MAB_4303.
Stachyose => D-Galactose + Raffinose. Stachyose + H2O <=> Raffinose + D-Galactose (R03634, EC 3.2.1.22). Catalysed by alpha-galactosidase: MAB_4303.
D-Gal alpha 1->6D-Gal alpha 1->6D-Glucose => Melibiose + D-Galactose. D-Gal alpha 1->6D-Gal alpha 1->6D-Glucose + H2O <=> D-Galactose + Melibiose (R05549, EC 3.2.1.22). Catalysed by alpha-galactosidase: MAB_4303.
D-Glucose 1-phosphate <=> UDP-glucose. UTP + D-Glucose 1-phosphate <=> Diphosphate + UDP-glucose (R00289, EC 2.7.7.9). Catalysed by UTP--glucose-1-phosphate uridylyltransferase: MAB_1086.
D-Glucose 1-phosphate <=> alpha-D-Glucose 6-phosphate (R00959, EC 5.4.2.2). Catalysed by phosphoglucomutase: MAB_3450c.
3-beta-D-Galactosyl-sn-glycerol <=> Glycerol + D-Galactose. 3-beta-D-Galactosyl-sn-glycerol + H2O <=> D-Galactose + Glycerol (R01104, EC 3.2.1.22). Catalysed by alpha-galactosidase: MAB_4303.
Epimelibiose <=> D-Mannose + D-Galactose. Epimelibiose + H2O <=> D-Mannose + D-Galactose (R01329, EC 3.2.1.22). Catalysed by alpha-galactosidase: MAB_4303.
Melibiitol <=> D-Sorbitol + D-Galactose. Melibiitol + H2O <=> D-Sorbitol + D-Galactose (R02926, EC 3.2.1.22). Catalysed by alpha-galactosidase: MAB_4303.

[Compounds on the reference map, across all species]
UDP-glucose; D-Glucose; UDP-alpha-D-galactose; D-Fructose 6-phosphate; Sucrose; D-Fructose; D-Glucose 1-phosphate; Glycerone phosphate; Glycerol; D-Glyceraldehyde 3-phosphate; D-Galactose; myo-Inositol; D-Mannose; Lactose; alpha-D-Glucose; alpha-D-Galactose 1-phosphate; Raffinose; D-Glyceraldehyde; alpha-D-Glucose 6-phosphate; D-Sorbitol; D-Tagatose; D-Galactonate; alpha-D-Galactose; D-Tagatose 6-phosphate; D-Galactose 6-phosphate; N-Acetyl-D-galactosamine; 2-Dehydro-3-deoxy-D-galactonate; alpha-D-Galactosyl-(1->3)-1D-myo-inositol; 2-Dehydro-3-deoxy-6-phospho-D-galactonate; Stachyose; Galactitol; D-Galactosamine; D-Galactono-1,5-lactone; D-Galactono-1,4-lactone; UDP-alpha-D-galactofuranose; D-Tagatose 1,6-bisphosphate; Lactose 6'-phosphate; Melibiitol; Epimelibiose; 3-beta-D-Galactosyl-sn-glycerol; Melibiose; D-Gal alpha 1->6D-Gal alpha 1->6D-Glucose; Galactan; Galactitol 1-phosphate; N-Acetyl-D-galactosamine 6-phosphate; D-Galactosamine 6-phosphate

[Modules complete in this genome]
UDP-Gal biosynthesis, Gal => UDP-Gal (M00554)
UDP-Galf biosynthesis, UDP-Glc => UDP-Galf (M01004)

[Related pathways]
Glycolysis / Gluconeogenesis; Pentose phosphate pathway; Pentose and glucuronate interconversions; Fructose and mannose metabolism; Amino sugar and nucleotide sugar metabolism
